Glutamate metabolism in an organism or community that the file does not name
Subsystem of Skeletal Muscle ['T3(81459)'] (ACabbia/tissueModels-distance), a genome-scale metabolic model of an organism or community that the file does not name. It holds 5 reactions and 7 genes.
The model file names no subsystems; reactions are grouped by the subsystem or pathway that their identifiers have in BiGG, VMH, KEGG or MetaCyc, so a group may be only a fragment of its pathway.

1. glutamine synthetase, EC 6.3.1.2
   ATP(4-) + L-glutamate(1-) + ammonium => ADP(3-) + L-glutamine + H+ + phosphate  (cytoplasm)
   Genes: HGNC:21016 or HGNC:4341

2. 1-pyrroline-5-carboxylate dehydrogenase, mitochondrial, EC 1.2.1.88, 1.5.1.12
   1-pyrroline-5-carboxylate + 2 H2O + NAD(1-) => L-glutamate(1-) + H+ + NADH(2-)  (mitochondrion)
   Genes: HGNC:406

3. 4-aminobutyrate transaminase, reversible (mitochondrial), EC 2.6.1.19
   gamma-aminobutyric acid + 2-oxoglutarate(2-) <=> L-glutamate(1-) + 4-oxobutanoate  (mitochondrion)
   Genes: HGNC:23

4. glutamate dehydrogenase (NADP), mitochondrial, EC 1.4.1.13, 1.4.1.3, 1.4.1.4
   L-glutamate(1-) + H2O + NADP(3-) <=> 2-oxoglutarate(2-) + H+ + NADPH(4-) + ammonium  (mitochondrion)
   Genes: HGNC:4335 or HGNC:4336

5. glutathione oxidoreductase, EC 1.8.1.7
   glutathione disulfide(2-) + H+ + NADPH(4-) => 2 glutathionate(1-) + NADP(3-)  (mitochondrion)
   Genes: HGNC:4623